Pyrimidine synthesis in Helicobacter pylori CCHI 33
Subsystem of AGORA2 Helicobacter pylori CCHI 33, a genome-scale metabolic model of Helicobacter pylori CCHI 33, version 2.01. It holds 9 reactions and 11 genes.
Reactions are grouped by the subsystem they have in other AGORA2 strains.

1. Carbamoyl-Phosphate Synthase (Glutamine-Hydrolysing) (CBPS), EC 6.3.5.5
   2 ATP + L-glutamine + H2O + Bicarbonate → 2 ADP + Carbamoyl phosphate + L-glutamate + 2 H+ + phosphate  (cytoplasm)
   Genes: 1200325.3.1115_1.peg or 1200325.3.1358_4.peg
   Rhea 18636; KEGG R00575; MetaNetX MNXR96485

2. aspartate carbamoyltransferase (ASPCT), EC 2.1.3.2
   L-aspartate + Carbamoyl phosphate → N-Carbamoyl-L-aspartate + H+ + phosphate  (cytoplasm)
   Genes: 1200325.3.457_5.peg
   Rhea 20016; KEGG R01397; MetaNetX MNXR96080

3. Dihydroorotase (DHORTS), EC 3.5.2.3
   (S)-dihydroorotate + H2O ⇌ N-Carbamoyl-L-aspartate + H+  (cytoplasm)
   Genes: 1200325.3.761_6.peg
   Rhea 24299; KEGG R01993; MetaNetX MNXR97428

4. CTP Synthase (Glutamine) (CTPS2), EC 6.3.4.2
   ATP + L-glutamine + H2O + UTP → ADP + CTP + L-glutamate + 2 H+ + phosphate  (cytoplasm)
   Genes: 1200325.3.437_19.peg
   Rhea 26429; KEGG R00573; MetaNetX MNXR96945

5. dihydoorotic acid dehydrogenase (quinone8) (DHORD2), EC 1.3.5.2
   (S)-dihydroorotate + Ubiquinone-8 → Orotate + Ubiquinol-8  (cytoplasm)
   Genes: 1200325.3.531_7.peg
   MetaNetX MNXR68704

6. Orotidine-5-phosphate pyrophosphate phosphoribosyltransferase (OROTPT), EC 2.4.2.10
   Orotate + 5-Phospho-alpha-D-ribose 1-diphosphate → Orotidine 5-phosphate + Diphosphate  (cytoplasm)
   Genes: 1200325.3.1380_13.peg
   MetaNetX MNXR69599

7. Orotidine-5-Phosphate Decarboxylase (OMPDC), EC 4.1.1.23
   H+ + Orotidine 5-phosphate → CO2 + UMP  (cytoplasm)
   Genes: 1200325.3.93_14.peg
   Rhea 11599; KEGG R00965; MetaNetX MNXR102190

8. dihydroorotic acid (menaquinone-8) (DHORD5), EC 1.3.5.2
   (S)-dihydroorotate + Menaquinone 8 → Menaquinol 8 + Orotate  (cytoplasm)
   Genes: 1200325.3.531_7.peg
   MetaNetX MNXR26702

9. yUMP synthetase (YUMPS), EC 4.2.1.70
   alpha-D-Ribose 5-phosphate + uracil ⇌ H2O + Pseudouridine 5-phosphate  (cytoplasm)
   Genes: (A608_RS05210 and unknown gene) or (A608_RS09660 and unknown genes and A608_RS06840 and unknown genes
   MetaNetX MNXR70083